Cardiolipin Biosynthesis CL(14:1(9Z)/15:1(9Z)/18:1(11Z)/25:1(9Z)) (PW010975)

Organism: Saccharomyces cerevisiae S288C
Source: YMDB

Proteins:
Probable 1-acyl-sn-glycerol-3-phosphate acyltransferase (SLC1, YDL052C, P33333); Glycerol-3-phosphate O-acyltransferase 1 (GPT1, YBL011W, P32784); Glycerol-3-phosphate O-acyltransferase 2 (GPT2, YKR067W, P36148); Lysophospholipid acyltransferase (ALE1, YOR175C, Q08548); CDP-diacylglycerol--glycerol-3-phosphate 3-phosphatidyltransferase (PGS1, YCL004W, P25578); Phosphatidate cytidylyltransferase (CDS1, YBR029C, P38221); Cardiolipin synthase (CRD1, YDL142C, Q07560); Lipase 5 (TGL5, YOR081C, Q12043); Lipase 4 (TGL4, YKR089C, P36165); Phosphatidylglycerophosphatase GEP4, mitochondrial (GEP4, YHR100C, P38812); Taz1p (N1NWI7); Cld1p (N1P9W4); Mitochondrial distribution and morphology protein 35 (MDM35, YKL053C-A, O60200); Mitochondrial distribution and morphology protein 10 (MDM10, YAL010C, P18409); Maintenance of mitochondrial morphology protein 1 (MMM1, YLL006W, P41800); Mitochondrial distribution and morphology protein 34 (MDM34, YGL219C, P53083); Phosphatidate cytidylyltransferase, mitochondrial (TAM41, YGR046W, P53230); Protein UPS1, mitochondrial (UPS1, YLR193C, Q05776); Lysophosphatidic acid:oleoyl-CoA acyltransferase 1 (LOA1, YPR139C, Q06508); Mitochondrial distribution and morphology protein 12 (MDM12, YOL009C, Q92328)

Metabolites:
Coenzyme A; Glycerol 3-phosphate; Pyrophosphate; LPA(16:0/0:0); Cytidine triphosphate; Palmityl-CoA; Dihydroxyacetone phosphate; Cytidine monophosphate; NADPH; NADP; hexadec-2-enoyl-CoA; palmitoyl-CoA; hydron; water; phosphate; PA(16:0/16:1(9Z)); CL(14:1(9Z)/15:1(9Z)/18:1(11Z)/25:1(9Z)); 1-MLCL(0:0/16:0/16:0/16:0); 2-MLCL(16:0/16:0/16:0/0:0); CDP-DG(14:1(9Z)/15:1(9Z)); CDP-DG(18:1(11Z)/25:1(9Z)); PA(14:1(9Z)/15:1(9Z)); PGP(16:0/16:0); PG(16:0/16:0); Glycerone phosphate

Reactions of these enzymes among the pathway's metabolites:
1. PA(14:1(9Z)/15:1(9Z)) + Hydrogen Ion + Cytidine triphosphate => Pyrophosphate + CDP-DG(14:1(9Z)/15:1(9Z)); enzyme: Phosphatidate cytidylyltransferase (CDS1), Phosphatidate cytidylyltransferase, mitochondrial (TAM41)
2. CDP-DG(14:1(9Z)/15:1(9Z)) + Glycerol 3-phosphate => PGP(16:0/16:0) + Hydrogen Ion + Cytidine monophosphate; enzyme: CDP-diacylglycerol--glycerol-3-phosphate 3-phosphatidyltransferase (PGS1)
3. PGP(16:0/16:0) + water => phosphate + PG(16:0/16:0); enzyme: Phosphatidylglycerophosphatase GEP4, mitochondrial (GEP4)
4. PG(16:0/16:0) + CDP-DG(18:1(11Z)/25:1(9Z)) => Cytidine monophosphate + Hydrogen Ion + CL(14:1(9Z)/15:1(9Z)/18:1(11Z)/25:1(9Z)); enzyme: Cardiolipin synthase (CRD1)
5. CL(14:1(9Z)/15:1(9Z)/18:1(11Z)/25:1(9Z)) => 1-MLCL(0:0/16:0/16:0/16:0); enzyme: Cld1p (N1P9W4)
6. 2-MLCL(16:0/16:0/16:0/0:0) => CL(14:1(9Z)/15:1(9Z)/18:1(11Z)/25:1(9Z)); enzyme: Taz1p (N1NWI7)